AGORA2 Staphylococcus epidermidis NIH05005: Nucleotide sugar metabolism
Organism: Staphylococcus epidermidis NIH05005
4 reactions and 7 genes.

1. CDP-3,6-dideoxy-D-glucose 2-epimerase
   CDP-3,6-dideoxy-D-glucose <=> CDP-3,6-dideoxy-D-mannose  (cytosol)
   Genes: HMPREF9974_RS02895 or wecB [WP_001829933.1]

2. ADP:glucose-1-phosphate adenylyltransferase
   ADP + D-Glucose 1-phosphate + proton <=> ADP alpha-D-glucoside(2-) + hydrogenphosphate  (cytosol)
   Genes: WP_002438012.1

3. ADP:D-ribose-5-phosphate adenylyltransferase
   ADP + proton + alpha-D-Ribose 5-phosphate <=> ADPribose + hydrogenphosphate  (cytosol)
   Genes: tagD [WP_001833002.1] or HMPREF9974_RS11460

4. ATP:D-ribose-5-phosphate 1-phosphotransferase
   ATP + alpha-D-Ribose 5-phosphate <=> ADP + proton + D-Ribose 1,5-bisphosphate  (cytosol)
   Genes: EQW00_RS04115 [WP_002457127.1] or HMPREF9974_RS02855

Genes: HMPREF9974_RS02895, wecB, WP_002438012.1, tagD, HMPREF9974_RS11460, EQW00_RS04115, HMPREF9974_RS02855